Tyrosine, Tryptophan, and Phenylalanine Metabolism in an organism or community that the file does not name
Subsystem of H. lacustris strain nies (asaldivar93/haematococcus_lacustris), a genome-scale metabolic model of an organism or community that the file does not name. It holds 4 reactions and 4 genes.
The model file names no subsystems; reactions are grouped by the subsystem or pathway that their identifiers have in BiGG, VMH, KEGG or MetaCyc, so a group may be only a fragment of its pathway.

reaction | equation | compartment | EC | gene rule | PMID
DHQS: 3-dehydroquinate synthase | 7-phospho-2-dehydro-3-deoxy-D-arabino-heptonate => 3-dehydroquinate + phosphate | chloroplast | 4.2.3.4 | KAJ9522146.1 | -
PPNDH: Prephenate dehydratase | H+ + prephenate => enol-phenylpyruvate + CO2 + H2O | cytoplasm | 4.2.1.51, 4.2.1.91 | KAJ9534134.1 | -
TYRTA: tyrosine transaminase | 3-(4-hydroxyphenyl)pyruvate + L-glutamate => 2-oxoglutarate + L-tyrosine | cytoplasm | 2.6.1.1, 2.6.1.27, 2.6.1.42, 2.6.1.5, 2.6.1.57, 2.6.1.9 | KAJ9529467.1 | -
IGPS: indole-3-glycerol-phosphate synthase | 1-(2-carboxyphenylamino)-1-deoxy-D-ribulose 5-phosphate + H+ => (1S,2R)-1-C-(indol-3-yl)glycerol 3-phosphate + CO2 + H2O | chloroplast | 4.1.1.48 | KAJ9530009.1 | -